AGORA2 Bacillus cereus BAG5O 1: Thiamine metabolism
Organism: Bacillus cereus BAG5O 1
19 reactions and 28 genes.

- 5-amino-1-(5-phospho-D-ribosyl)imidazole + H2O → 4-Amino-5-hydroxymethyl-2-methylpyrimidine + glycolaldehyde + 0.5 O2 + phosphate in the cytosol. 4-amino-5-hydroxymethyl-2-methylpyrimidine synthetase, encoded by IEC_RS21820.
- 4-Amino-5-hydroxymethyl-2-methylpyrimidine + ATP → 4-Amino-2-methyl-5-phosphomethylpyrimidine + ADP + H+ in the cytosol. hydroxymethylpyrimidine kinase (ATP) (EC 2.7.1.49), encoded by IEC_RS00185.
- 4-Amino-2-methyl-5-phosphomethylpyrimidine + ATP → 2-Methyl-4-amino-5-hydroxymethylpyrimidine diphosphate + ADP in the cytosol. phosphomethylpyrimidine kinase (EC 2.7.4.7), encoded by 1053188.3.15_18.peg.
- 2-Methyl-4-amino-5-hydroxymethylpyrimidine diphosphate + 4-Methyl-5-(2-phosphoethyl)-thiazole + H+ → Diphosphate + Thiamin monophosphate in the cytosol. thiamine-phosphate diphosphorylase (EC 2.5.1.3), encoded by IEC_RS25160.
- ATP + Thiamin monophosphate → ADP + Thiamine diphosphate in the cytosol. thiamine-phosphate kinase (EC 2.7.4.16), no gene assigned.
- H2O + Thiamine diphosphate → H+ + phosphate + Thiamin monophosphate in the cytosol. Thiamin Pyrophosphatase (EC 3.6.1.-, 3.6.1.15), encoded by WP_000815932.1.
- 2-Methyl-4-amino-5-hydroxymethylpyrimidine diphosphate + 4-Methyl-5-[2-(phosphonooxy)ethyl]-1,3-thiazole-2-carboxylate + 2 H+ ⇌ CO2 + Diphosphate + Thiamin monophosphate in the cytosol. Thiamine-phosphate diphosphorylase, encoded by 1053188.3.5094_5.peg.
- 5-amino-1-(5-phospho-D-ribosyl)imidazole + H2O + NAD+ → 4-Amino-2-methyl-5-phosphomethylpyrimidine + 2 Formate + 3 H+ + NADH in the cytosol. 4-amino-2-methyl-5-phosphomethylpyrimidine synthetase, no gene assigned.
- 5-amino-1-(5-phospho-D-ribosyl)imidazole + S-Adenosyl-L-methionine → 4-Amino-2-methyl-5-phosphomethylpyrimidine + carbon monoxide + 5-Deoxyadenosine + Formate + 2 H+ + L-methionine in the cytosol. 4-amino-2-methyl-5-phosphomethylpyrimidine synthetase, encoded by 1053188.3.4457_16.peg.
- Glycine + O2 → Hydrogen peroxide + Iminoglycine in the cytosol. Glycine oxidase (EC 1.4.3.19), encoded by 1053188.3.11.peg.
- 1-deoxy-D-xylulose 5-phosphate + Iminoglycine + Thiocarboxy-[ThiS protein] ⇌ 2-[(2R,5Z)-2-Carboxy-4-methylthiazol-5(2H)-ylidene]ethyl phosphate + 2 H2O + H+ + [ThiS protein] in the cytosol. Thiazole synthase, encoded by 1053188.3.13.peg.
- Glycine + H2O + O2 → glyoxylate + Hydrogen peroxide + Ammonium in the cytosol. Glycine oxidase (EC 1.4.3.19, 1.4.3.3), encoded by IEC_RS00165 or WP_000333290.1.
- Adenylyl-[ThiS protein] + S-sulfanylcysteine-[IscS protein] + NADPH ⇌ AMP + HS-[IscS protein] + NADP+ + Thiocarboxy-[ThiS protein] in the cytosol. tRNA uracil 4-sulfurtransferase, encoded by 1053188.3.3905_21.peg.
- H2O + thiamine(1+) triphosphate(4-) → H+ + phosphate + Thiamine diphosphate in the cytosol. Thiamine-Triphosphatase (EC 3.6.1.28), encoded by WP_000390407.1.
- ATP + L-cysteine + 1-deoxy-D-xylulose 5-phosphate + L-tyrosine → 4-Hydroxy-benzyl alcohol + 4-Methyl-5-(2-phosphoethyl)-thiazole + L-alanine + AMP + CO2 + H2O + H+ + Diphosphate in the cytosol. thiazole phosphate synthesis, encoded by unknown gene and IEC_RS00175 and unknown gene and IEC_RS00170 and IEC_RS00180 and (WP_001020759.1 or IEC_RS17850 or WP_000973768.1 or IEC_RS18025 or WP_000439899.1).
- ATP + Thiamin → AMP + H+ + Thiamine diphosphate in the cytosol. Thiamin Pyrophosphokinase (Ec 2.7.6.2), encoded by IEC_RS14825.
- ATP + Thiamin → ADP + H+ + Thiamin monophosphate in the cytosol. thiamine kinase (EC 2.7.1.89), encoded by WP_033658458.1.
- H2O + Thiamin → 4-Amino-5-hydroxymethyl-2-methylpyrimidine + 4-Methyl-5-(2-hydroxyethyl)-thiazole + H+ in the cytosol. thiaminase (EC 3.5.99.2), encoded by IEC_RS08890 or (IEC_RS16150 or WP_001024199.1).
- 4-Methyl-5-(2-hydroxyethyl)-thiazole + ATP → 4-Methyl-5-(2-phosphoethyl)-thiazole + ADP + H+ in the cytosol. hydroxyethylthiazole kinase (EC 2.7.1.50), encoded by IEC_RS25155 or WP_001056100.1.

Genes: IEC_RS21820, 1053188.3.4457_16.peg, 1053188.3.13.peg, 1053188.3.11.peg, IEC_RS00165, WP_000333290.1, IEC_RS25155, WP_001056100.1, IEC_RS00185, 1053188.3.15_18.peg, WP_000815932.1, 1053188.3.3905_21.peg, WP_000390407.1, IEC_RS00175, IEC_RS00170, IEC_RS00180, WP_001020759.1, IEC_RS17850, WP_000973768.1, IEC_RS18025, WP_000439899.1, IEC_RS14825, WP_033658458.1, IEC_RS08890, IEC_RS16150, WP_001024199.1, IEC_RS25160, 1053188.3.5094_5.peg